426430.24 (emmamglass/PATHGENN): Ascorbate and aldarate metabolism
Organism: Staphylococcus aureus subsp. aureus str. Newman
3 reactions and 11 genes.
The model file names no subsystems; reactions are grouped by the subsystem or pathway that their identifiers have in BiGG, VMH, KEGG or MetaCyc, so a group may be only a fragment of its pathway.
Identifiers like crn:CAR_c15250 are KEGG genes, often of other species, which seem to stand in for this genome's matching genes.

1. rxn07486 (rxn07486_c), EC 2.7.1.69
   L-Ascorbate + Protein N-pros-phosphohistidine <-> L-Ascorbate 6-phosphate + Protein histidine  (cytosol)
   Genes: crn:CAR_c15250 or sau:SA0319 or pih:UB51_09680 or bcir:C2I06_15950 or vpn:A21D_03954 or sax:USA300HOU_0350 or sam:MW0308

2. L-Gulono-1,4-lactone lactonohydrolase (rxn32924_c), EC 3.1.1.17, 3.1.1.25
   L-Gulonolactone + H2O <-> Gulonate + H+  (cytosol)
   Genes: lyg:C1N55_02070

3. D-Glucuronolactone:NAD+ oxidoreductase (rxn02122_c), EC 1.2.1.3
   Glucurone + 2 H2O + NAD <-> D-Glucarate + NADH + 3 H+  (cytosol)
   Genes: sam:MW1861 or sac:SACOL0154 or sau:SA1924